Path2Models BMID000000142831: Fructose and mannose metabolism
Organism: Providencia stuartii (strain MRSN 2154)
18 reactions and 19 genes.
The model assigns no subsystems; reactions are grouped by the KEGG pathway of their KEGG reaction, so a group may be only a fragment of its pathway. Arrows are two-way because the pipeline did not curate directions.

reaction | equation | compartment | EC | gene rule | PMID
D-fructose-1,6-bisphosphate D-glyceraldehyde-3-phosphate-lyase (glycerone-phosphate-forming) | D-fructofuranose 1,6-bisphosphate(4-) ⇌ D-glyceraldehyde 3-phosphate + glycerone phosphate | intracellular | 4.1.2.13 | S70_01295 or S70_06595 | -
D-glyceraldehyde-3-phosphate aldose-ketose-isomerase | glycerone phosphate ⇌ D-glyceraldehyde 3-phosphate | intracellular | 5.3.1.1 | S70_11055 | -
D-Fructose 1-phosphate D-glyceraldehyde-3-phosphate-lyase | D-glyceraldehyde + glycerone phosphate ⇌ D-fructofuranose 1-phosphate(2-) | intracellular | 4.1.2.13 | S70_01295 or S70_06595 | -
ATP:D-fructose-1-phosphate 6-phosphotransferase | H(+) + D-fructofuranose 1,6-bisphosphate(4-) + ADP ⇌ ATP + D-fructofuranose 1-phosphate(2-) | intracellular | 2.7.1.56 | S70_01795 | -
ATP:D-fructose-6-phosphate 1-phosphotransferase | H(+) + D-fructofuranose 1,6-bisphosphate(4-) + ADP ⇌ ATP + beta-D-fructofuranose 6-phosphate(2-) | intracellular | 2.7.1.11 | S70_11025 or S70_12060 or S70_18600 | -
D-Fructose-1,6-bisphosphate 1-phosphohydrolase | H2O + D-fructofuranose 1,6-bisphosphate(4-) ⇌ beta-D-fructofuranose 6-phosphate(2-) + phosphate | intracellular | 3.1.3.11 | S70_12060 or S70_18600 or S70_11025 | -
ATP:D-fructose 6-phosphotransferase | H(+) + ADP + beta-D-fructofuranose 6-phosphate(2-) ⇌ beta-D-fructofuranose + ATP | intracellular | 2.7.1.1, 2.7.1.4 | S70_05310 or S70_07010 | -
D-Mannitol:NAD+ 2-oxidoreductase | H(+) + NADH(2-) + beta-D-fructofuranose ⇌ D-mannitol + NAD(+) | intracellular | 1.1.1.11, 1.1.1.67 | S70_13285 | -
D-Fructose 2-phosphate phosphatase | H2O + beta-D-fructofuranose 2-phosphate(2-) ⇌ beta-D-fructofuranose + phosphate | intracellular | 3.1.3.- | S70_02430 | -
D-mannose-6-phosphate aldose-ketose-isomerase | beta-D-fructofuranose 6-phosphate(2-) ⇌ D-mannopyranose 6-phosphate(2-) | intracellular | 5.3.1.8 | S70_00335 | -
Protein-N(pai)-phosphohistidine:sugar N(pai)-phosphotransferase | 2 H(+) + D-mannopyranose 6-phosphate(2-) + Protein histidine ⇌ D-mannopyranose + Protein N(pi)-phospho-L-histidine | intracellular | 2.7.1.69 | S70_00905 or S70_00910 or S70_00915 | -
ATP:D-mannose 6-phosphotransferase | H(+) + D-mannopyranose 6-phosphate(2-) + ADP ⇌ D-mannopyranose + ATP | intracellular | 2.7.1.1, 2.7.1.7 | S70_00905 or S70_00910 or S70_00915 | -
D-mannose 6-phosphate 1,6-phosphomutase | alpha-D-mannose 1-phosphate(2-) ⇌ D-mannopyranose 6-phosphate(2-) | intracellular | 5.4.2.8 | S70_06190 | -
diphosphate:D-fructose-6-phosphate 1-phosphotransferase | H(+) + D-fructofuranose 1,6-bisphosphate(4-) + phosphate ⇌ diphosphate(3-) + beta-D-fructofuranose 6-phosphate(2-) | intracellular | 2.7.1.90 | S70_11025 or S70_12060 or S70_18600 | -
GTP:alpha-D-mannose-1-phosphate guanylyltransferase | H(+) + GTP + alpha-D-mannose 1-phosphate(2-) ⇌ diphosphate(3-) + GDP-alpha-D-mannose | intracellular | 2.7.7.13 | S70_06200 | -
GDP-mannose 4,6-hydro-lyase (GDP-4-dehydro-6-deoxy-D-mannose-forming) | H2O + GDP-4-dehydro-6-deoxy-alpha-D-mannose(2-) ⇌ GDP-alpha-D-mannose | intracellular | 4.2.1.47 | S70_06220 | -
GDP:D-mannose-1-phosphate guanylyltransferase | H(+) + GDP-alpha-D-mannose + phosphate ⇌ H(+) + GDP(2-) + alpha-D-mannose 1-phosphate(2-) | intracellular | 2.7.7.22 | S70_06200 | -
GDP-L-fucose:NADP+ 4-oxidoreductase (3,5-epimerizing) | H(+) + GDP-4-dehydro-6-deoxy-alpha-D-mannose(2-) + NADPH ⇌ GDP-beta-L-fucose(2-) + NADP(+) | intracellular | 1.1.1.271 | S70_06210 | -